# Phospholipid Biosynthesis CL(10:0/10:0/10:0/10:0) (SMP0565848)

Organism: Escherichia coli UMN026
Category: Metabolite Pathway / Metabolic

## Summary
Phospholipids are membrane components in E. coli. The major phospholipids of E. coli are phosphatidylethanolamine, phosphatidylglycerol, and cardiolipin. All phospholipids contain sn-glycerol-3-phosphate esterified with fatty acids at the sn-1 and sn-2 positions. The reaction starts from a glycerone phosphate (dihydroxyacetone phosphate) produced in glycolysis. The glycerone phosphate is transformed into an sn-glycerol 3-phosphate (glycerol 3 phosphate) by NADPH-driven glycerol-3-phosphate dehydrogenase. sn-Glycerol 3-phosphate is transformed to a 1-acyl-sn-glycerol 3-phosphate (lysophosphatidic acid). This can be achieved by an sn-glycerol-3-phosphate acyltransferase that interacts either with a long-chain acyl-CoA or with an acyl-[acp]. The 1-acyl-sn-glycerol 3-phosphate is transformed into a 1,2-diacyl-sn-glycerol 3-phosphate (phosphatidic acid) through a 1-acylglycerol-3-phosphate O-acyltransferase. This compound is then converted into a CPD-diacylglycerol through a CTP phosphatidate cytididyltransferase. CPD-diacylglycerol can be transformed either into an L-1-phosphatidylserine or an L-1-phosphatidylglycerol-phosphate through a phosphatidylserine synthase or a phosphatidylglycerophosphate synthase, respectively. The L-1-phosphatidylserine transforms into L-1-phosphatidylethanolamine through a phosphatidylserine decarboxylase. On the other hand, L-1-phosphatidylglycerol-phosphate gets transformed into an L-1-phosphatidyl-glycerol through a phosphatidylglycerophosphatase. These 2 products combine to produce a cardiolipin and an ethanolamine. The L-1 phosphatidyl-glycerol can also interact with cardiolipin synthase resulting in a glycerol and a cardiolipin.

## References
PMID 8041620, PMID 9278503, PMID 16738553, PMID 10074094, PMID 6251087, PMID 6997313, PMID 1557036, PMID 2995358, PMID 2002065, PMID 9205837, PMID 3042771, PMID 7610040, PMID 3003065, PMID 8195097, PMID 9097040, PMID 2846511, PMID 8940025